SRR9222138.asm1 (Gibbons-Lab/2021_microbiome_course_data): Glyoxylate Metabolism
Organism: an organism or community that the file does not name
3 reactions and 3 genes.
The model file names no subsystems; reactions are grouped by the subsystem or pathway that their identifiers have in BiGG, VMH, KEGG or MetaCyc, so a group may be only a fragment of its pathway.

reaction | equation | compartment | EC | gene rule | PMID
Glycerate kinase | ATP + (R)-Glycerate => 3-Phospho-D-glycerate + ADP + H+ | cytosol | 2.7.1.31 | k141_68_96 | -
Glycolate dehydrogenase (NAD) | Glyoxylate + H+ + NADH => Glycolate + NAD+ | cytosol | 1.1.1.26, 1.1.1.29, 1.1.1.79 | k141_109_79 or k141_61_102 | -
Glycolate dehydrogenase (NADP) | Glyoxylate + H+ + NADPH => Glycolate + NADP+ | cytosol | 1.1.1.79 | k141_109_79 | -

Genes: k141_68_96, k141_109_79, k141_61_102